Thiamine metabolism in Staphylococcus aureus HI013
Subsystem of AGORA2 Staphylococcus aureus HI013, a genome-scale metabolic model of Staphylococcus aureus HI013, version 2.01. It holds 9 reactions and 9 genes.

reaction | equation | compartment | EC | gene rule | PMID
tRNA uracil 4-sulfurtransferase | Adenylyl-[ThiS protein] + S-sulfanylcysteine-[IscS protein] + NADPH ⇌ AMP + HS-[IscS protein] + NADP+ + Thiocarboxy-[ThiS protein] | cytosol | - | 1157003.3.2273_21.peg | -
thiazole phosphate synthesis | ATP + L-cysteine + 1-deoxy-D-xylulose 5-phosphate + L-tyrosine → 4-Hydroxy-benzyl alcohol + 4-Methyl-5-(2-phosphoethyl)-thiazole + L-alanine + AMP + CO2 + H2O + H+ + Diphosphate | cytosol | - | unknown genes and SWA_RS14960 | -
thiamine-phosphate diphosphorylase | 2-Methyl-4-amino-5-hydroxymethylpyrimidine diphosphate + 4-Methyl-5-(2-phosphoethyl)-thiazole + H+ → Diphosphate + Thiamin monophosphate | cytosol | 2.5.1.3 | SWA_RS17660 | -
Thiamine-phosphate diphosphorylase | 2-Methyl-4-amino-5-hydroxymethylpyrimidine diphosphate + 4-Methyl-5-[2-(phosphonooxy)ethyl]-1,3-thiazole-2-carboxylate + 2 H+ ⇌ CO2 + Diphosphate + Thiamin monophosphate | cytosol | - | 1157003.3.2696_5.peg | -
Thiamin Pyrophosphokinase (Ec 2.7.6.2) | ATP + Thiamin → AMP + H+ + Thiamine diphosphate | cytosol | 2.7.6.2 | SWA_RS12665 | -
thiaminase | H2O + Thiamin → 4-Amino-5-hydroxymethyl-2-methylpyrimidine + 4-Methyl-5-(2-hydroxyethyl)-thiazole + H+ | cytosol | 3.5.99.2 | SWA_RS17675 | -
hydroxymethylpyrimidine kinase (ATP) | 4-Amino-5-hydroxymethyl-2-methylpyrimidine + ATP → 4-Amino-2-methyl-5-phosphomethylpyrimidine + ADP + H+ | cytosol | 2.7.1.49 | SWA_RS17670 | -
phosphomethylpyrimidine kinase | 4-Amino-2-methyl-5-phosphomethylpyrimidine + ATP → 2-Methyl-4-amino-5-hydroxymethylpyrimidine diphosphate + ADP | cytosol | 2.7.4.7 | 1157003.3.2698_18.peg | -
hydroxyethylthiazole kinase | 4-Methyl-5-(2-hydroxyethyl)-thiazole + ATP → 4-Methyl-5-(2-phosphoethyl)-thiazole + ADP + H+ | cytosol | 2.7.1.50 | SWA_RS17665 | -

Genes: SWA_RS17665, SWA_RS17670, 1157003.3.2698_18.peg, 1157003.3.2273_21.peg, SWA_RS14960, SWA_RS12665, SWA_RS17675, SWA_RS17660, 1157003.3.2696_5.peg